MetaCyc:3-(4-hydroxyphenyl)pyruvate biosynthesis in an organism or community that the file does not name
Subsystem of Model Exported from COBRA Toolbox (emilpaulitz/PCM), a genome-scale metabolic model of an organism or community that the file does not name. It holds 10 reactions and 5 genes.

1. L-tyrosine:2-oxoglutarate aminotransferase (R00734_EXP_1), EC 2.6.1.1, 2.6.1.9
   alpha-Ketoglutarate, 2-Oxoglutarate + H+, proton + L-Tyrosine + 0.00417876 prot_P0DI07 -> Glutamate + 3-(4-Hydroxyphenyl)pyruvate  (chloroplast)
   Genes: At1g71920

2. L-tyrosine:2-oxoglutarate aminotransferase (reversible) (R00734_REV_EXP_1), EC 2.6.1.1, 2.6.1.9
   Glutamate + 3-(4-Hydroxyphenyl)pyruvate + 0.0225682 prot_P0DI07 -> alpha-Ketoglutarate, 2-Oxoglutarate + H+, proton + L-Tyrosine  (chloroplast)
   Genes: At1g71920

3. L-tyrosine:2-oxoglutarate aminotransferase (R00734_EXP_2), EC 2.6.1.1, 2.6.1.9
   alpha-Ketoglutarate, 2-Oxoglutarate + H+, proton + L-Tyrosine + 0.00456989 prot_Q9SIE1 -> Glutamate + 3-(4-Hydroxyphenyl)pyruvate  (chloroplast)
   Genes: At2g22250

4. L-tyrosine:2-oxoglutarate aminotransferase (reversible) (R00734_REV_EXP_2), EC 2.6.1.1, 2.6.1.9
   Glutamate + 3-(4-Hydroxyphenyl)pyruvate + 0.0246806 prot_Q9SIE1 -> alpha-Ketoglutarate, 2-Oxoglutarate + H+, proton + L-Tyrosine  (chloroplast)
   Genes: At2g22250

5. L-tyrosine:2-oxoglutarate aminotransferase (R00734_EXP_3), EC 2.6.1.1, 2.6.1.9
   alpha-Ketoglutarate, 2-Oxoglutarate + H+, proton + L-Tyrosine + 0.00446514 prot_P46248 -> Glutamate + 3-(4-Hydroxyphenyl)pyruvate  (chloroplast)
   Genes: At4g31990

6. L-tyrosine:2-oxoglutarate aminotransferase (reversible) (R00734_REV_EXP_3), EC 2.6.1.1, 2.6.1.9
   Glutamate + 3-(4-Hydroxyphenyl)pyruvate + 0.0241149 prot_P46248 -> alpha-Ketoglutarate, 2-Oxoglutarate + H+, proton + L-Tyrosine  (chloroplast)
   Genes: At4g31990

7. L-tyrosine:2-oxoglutarate aminotransferase (R00734_EXP_4), EC 2.6.1.1, 2.6.1.9
   alpha-Ketoglutarate, 2-Oxoglutarate + H+, proton + L-Tyrosine + 0.00417876 prot_B9DHD3 -> Glutamate + 3-(4-Hydroxyphenyl)pyruvate  (chloroplast)
   Genes: At5g10330

8. L-tyrosine:2-oxoglutarate aminotransferase (reversible) (R00734_REV_EXP_4), EC 2.6.1.1, 2.6.1.9
   Glutamate + 3-(4-Hydroxyphenyl)pyruvate + 0.0225682 prot_B9DHD3 -> alpha-Ketoglutarate, 2-Oxoglutarate + H+, proton + L-Tyrosine  (chloroplast)
   Genes: At5g10330

9. L-tyrosine:2-oxoglutarate aminotransferase (R00734_EXP_5), EC 2.6.1.1, 2.6.1.9
   alpha-Ketoglutarate, 2-Oxoglutarate + H+, proton + L-Tyrosine + 0.00438656 prot_P46644 -> Glutamate + 3-(4-Hydroxyphenyl)pyruvate  (chloroplast)
   Genes: At5g11520

10. L-tyrosine:2-oxoglutarate aminotransferase (reversible) (R00734_REV_EXP_5), EC 2.6.1.1, 2.6.1.9
   Glutamate + 3-(4-Hydroxyphenyl)pyruvate + 0.0236905 prot_P46644 -> alpha-Ketoglutarate, 2-Oxoglutarate + H+, proton + L-Tyrosine  (chloroplast)
   Genes: At5g11520